One subsystem of CP043179 (sDiegoMart/coralme), a genome-scale metabolic model of an organism or community that the file does not name: 3 reactions and 5 genes.
The model file names no subsystems; reactions are grouped by the subsystem or pathway that their identifiers have in BiGG, VMH, KEGG or MetaCyc, so a group may be only a fragment of its pathway.

1. ISC 2Fe 2S Synthesis, EC 2.8.1.7
   2 Fe2+ + IscU scaffold protein + 2 IscS with bound sulfur + 2 Ferredoxin oxided form 2Fe 2S -> 4 H+ + IscU with bound [2Fe-2S] cluster + 2 IscS sulfur acceptor protein + 2 Ferredoxin oxided form 2Fe 2S  (cytosol)
   Genes: G_PA14_14800 and G_PA14_14750 and (G_PA14_14730 or G_PA14_37830) and G_PA14_14740

2. ISC 2Fe 2S Synthesis II, EC 2.8.1.7
   2 Fe2+ + IscU with bound [2Fe-2S] cluster + 2 IscS with bound sulfur + 2 Ferredoxin oxided form 2Fe 2S -> 4 H+ + 2 IscS sulfur acceptor protein + IscU with two bound [2Fe-2S] clusters + 2 Ferredoxin oxided form 2Fe 2S  (cytosol)
   Genes: G_PA14_14800 and G_PA14_14750 and (G_PA14_14730 or G_PA14_37830) and G_PA14_14740

3. ISC 4Fe 4S Reduction
   4 H+ + IscU with two bound [2Fe-2S] clusters + 2 Ferredoxin oxided form 2Fe 2S -> IscU with bound [4Fe-4S] cluster + 2 Ferredoxin oxided form 2Fe 2S  (cytosol)
   Genes: G_PA14_14800 and G_PA14_14740

Subsystem: Cofactor and Prosthetic Group Biosynthesis, FeS clusters metabolism